One subsystem of Brevundimonas-naejangsanensis (paromita98/RECONSTRUCTION-OF-GENOME-SCALE-METABOLIC-MODEL), a genome-scale metabolic model of Brevundimonas naejangsanensis: 7 reactions.

1. flavanone lyase (decyclizing), EC 5.5.1.6
   Isosalipurpol -> Naringenin  (cytosol)

2. Flavanone lyase (decyclizing), EC 5.5.1.6
   2'-Hydroxychalcone -> Flavanone  (cytosol)

3. flavanone lyase (decyclizing), EC 5.5.1.6
   Isoliquiritigenin -> Liquiritigenin  (cytosol)

4. flavanone lyase (decyclizing), EC 5.5.1.6
   Pinocembrin chalcone -> Pinocembrin  (cytosol)

5. flavanone lyase (decyclizing), EC 5.5.1.6
   Butein -> Butin  (cytosol)

6. Flavanone lyase (decyclizing), EC 5.5.1.6
   2'-Hydroxychalcone -> (2S)-Flavanone  (cytosol)

7. Taxofolin isomerase, EC 5.5.1.6
   Taxifolin <-> Alphitonin-c0  (cytosol)

Subsystem: QUERCETIN-ANAERO-DEG